One subsystem of AGORA2 Lactobacillus acidophilus La 14, a genome-scale metabolic model of Lactobacillus acidophilus La 14, version 2.01: 9 reactions and 10 genes.
Reactions are grouped by the subsystem they have in other AGORA2 strains.

- 5-amino-1-(5-phospho-D-ribosyl)imidazole + H2O → 4-Amino-5-hydroxymethyl-2-methylpyrimidine + glycolaldehyde + 0.5 O2 + phosphate in the cytoplasm. 4-amino-5-hydroxymethyl-2-methylpyrimidine synthetase, no gene assigned. MetaNetX MNXR80464.
- 4-Amino-5-hydroxymethyl-2-methylpyrimidine + ATP → 4-Amino-2-methyl-5-phosphomethylpyrimidine + ADP + H+ in the cytoplasm. hydroxymethylpyrimidine kinase (ATP) (EC 2.7.1.49), encoded by LA14_RS09270. MetaNetX MNXR2985.
- 4-Amino-2-methyl-5-phosphomethylpyrimidine + ATP → 2-Methyl-4-amino-5-hydroxymethylpyrimidine diphosphate + ADP in the cytoplasm. phosphomethylpyrimidine kinase (EC 2.7.4.7), encoded by 1314884.3.1808_18.peg. MetaNetX MNXR69768.
- 2-Methyl-4-amino-5-hydroxymethylpyrimidine diphosphate + 4-Methyl-5-(2-phosphoethyl)-thiazole + H+ → Diphosphate + Thiamin monophosphate in the cytoplasm. thiamine-phosphate diphosphorylase (EC 2.5.1.3), no gene assigned. MetaNetX MNXR55960.
- ATP + Thiamin monophosphate → ADP + Thiamine diphosphate in the cytoplasm. thiamine-phosphate kinase (EC 2.7.4.16), encoded by LA14_RS05870 or SO785_RS02930.
- Adenylyl-[ThiS protein] + S-sulfanylcysteine-[IscS protein] + NADPH ⇌ AMP + HS-[IscS protein] + NADP+ + Thiocarboxy-[ThiS protein] in the cytoplasm. tRNA uracil 4-sulfurtransferase, encoded by 1314884.3.760_15.peg.
- ATP + L-cysteine + 1-deoxy-D-xylulose 5-phosphate + L-tyrosine → 4-Hydroxy-benzyl alcohol + 4-Methyl-5-(2-phosphoethyl)-thiazole + L-alanine + AMP + CO2 + H2O + H+ + Diphosphate in the cytoplasm. thiazole phosphate synthesis, encoded by unknown genes and (SO785_RS02905 or LA14_RS05895) and unknown genes. MetaNetX MNXR69971.
- ATP + Thiamin → AMP + H+ + Thiamine diphosphate in the cytoplasm. Thiamin Pyrophosphokinase (Ec 2.7.6.2), encoded by LA14_RS06525. KEGG R00619; MetaNetX MNXR104886.
- H2O + Thiamin → 4-Amino-5-hydroxymethyl-2-methylpyrimidine + 4-Methyl-5-(2-hydroxyethyl)-thiazole + H+ in the cytoplasm. thiaminase (EC 3.5.99.2), encoded by nagB or LA14_RS09605. MetaNetX MNXR5106.

Genes: LA14_RS09270, 1314884.3.1808_18.peg, 1314884.3.760_15.peg, SO785_RS02905, LA14_RS05895, LA14_RS06525, nagB, LA14_RS09605, LA14_RS05870, SO785_RS02930

Subsystem: Thiamine metabolism